1203566.0 (lanl/friendlyNets): genome-scale metabolic model of Corynebacterium sp. KPL1859
File 1203566.0.xml in the GitHub repository lanl/friendlyNets.

The model has 1042 reactions, 977 metabolites and 653 genes. Metabolites by compartment: cytosol 880, extracellular space 97.
The model file names no subsystems; reactions are grouped by the subsystem or pathway that their identifiers have in BiGG, VMH, KEGG or MetaCyc, so a group may be only a fragment of its pathway.

Subsystems (reactions, genes):
- Reactions with no subsystem: 229, 187
- Transport: 114, 96
- Exchange and demand reactions: 100, 0
- Purine metabolism: 68, 53
- Pyrimidine metabolism: 39, 32
- Glycine, serine and threonine metabolism: 24, 25
- Porphyrin and chlorophyll metabolism: 23, 12
- Phenylalanine, tyrosine and tryptophan biosynthesis: 19, 17
- Arginine and proline metabolism: 16, 14
- Alanine, aspartate and glutamate metabolism: 16, 19
- Terpenoid backbone biosynthesis: 16, 10
- Nicotinate and nicotinamide metabolism: 16, 15
- Cysteine and methionine metabolism: 15, 10
- Glycolysis / Gluconeogenesis: 15, 17
- Histidine metabolism: 15, 18
- Folate biosynthesis: 13, 12
- Lysine biosynthesis: 12, 8
- Ubiquinone and other terpenoid-quinone biosynthesis: 12, 8
- Citrate cycle (TCA cycle): 11, 8
- Valine, leucine and isoleucine biosynthesis: 11, 8
- Pentose phosphate pathway: 11, 11
- Pantothenate and CoA biosynthesis: 10, 6
- Riboflavin metabolism: 10, 5
- Thiamine metabolism: 10, 8
- One carbon pool by folate: 9, 7
- Fatty acid biosynthesis: 9, 7
- Amino sugar and nucleotide sugar metabolism: 9, 6
- Peptidoglycan biosynthesis: 8, 7
- molybdenum cofactor biosynthesis: 8, 9
- Streptomycin biosynthesis: 7, 6
- Fatty acid elongation: 7, 2
- Propanoate metabolism: 7, 8
- Biotin metabolism: 7, 5
- Valine, leucine and isoleucine degradation: 6, 5
- Pentose and glucuronate interconversions: 6, 6
- Galactose metabolism: 6, 7
- Vitamin B6 metabolism: 6, 5
- Pyruvate metabolism: 5, 6
- Fructose and mannose metabolism: 5, 5
- Glycerophospholipid metabolism: 5, 2
- superpathway of chorismate metabolism: 4, 3
- Methane metabolism: 4, 3
- Carotenoid biosynthesis: 3, 1
- Carbon fixation in photosynthetic organisms: 3, 2
- Nitrogen metabolism: 3, 2
- Glyoxylate and dicarboxylate metabolism: 3, 4
- D-Glutamine and D-glutamate metabolism: 3, 3
- Glycerolipid metabolism: 3, 4
- 6-hydroxymethyl-dihydropterin diphosphate biosynthesis II (Methanocaldococcus): 3, 0
- ubiquinol-8 biosynthesis (eukaryotic): 3, 0
- superpathway of branched chain amino acid biosynthesis: 3, 0
- glycine biosynthesis II: 3, 0
- Starch and sucrose metabolism: 2, 2
- Taurine and hypotaurine metabolism: 2, 2
- Inositol phosphate metabolism: 2, 1
- Phenylalanine metabolism: 2, 3
- Sulfur metabolism: 2, 5
- adenosylcobalamin biosynthesis II (aerobic): 2, 2
- D-Alanine metabolism: 2, 2
- Butanoate metabolism: 2, 6
- aerobic respiration I (cytochrome c): 2, 6
- long-chain fatty acid activation: 2, 5
- beta-Alanine metabolism: 2, 3
- thiazole biosynthesis II (aerobic bacteria): 2, 2
- biotin biosynthesis I: 2, 2
- UDP-N-acetylmuramoyl-pentapeptide biosynthesis III (meso-diaminopimelate containing): 2, 0
- S-adenosyl-L-methionine cycle I: 1, 1
- (aminomethyl)phosphonate degradation: 1, 1
- sporopollenin precursors biosynthesis: 1, 1
- Fatty Acid Degradation: 1, 1
- L-lysine biosynthesis I: 1, 1
- glycerol degradation I: 1, 1
- Carbon fixation pathways in prokaryotes: 1, 1
- superoxide radicals degradation: 1, 1
- Benzoate degradation: 1, 2
- TCA cycle VII (acetate-producers): 1, 1
- Aminoacyl-tRNA biosynthesis: 1, 2
- glycerol degradation V: 1, 5
- Glutathione metabolism: 1, 6
- heterolactic fermentation: 1, 1
- ATP biosynthesis: 1, 9
- Tyrosine metabolism: 1, 1
- Synthesis and degradation of ketone bodies: 1, 2
- Biosynthesis of unsaturated fatty acids: 1, 1
- ophiobolin F biosynthesis: 1, 1
- enterobacterial common antigen biosynthesis: 1, 1
- Selenocompound metabolism: 1, 1
- pyruvate to cytochrome bo oxidase electron transfer: 1, 1
- trehalose biosynthesis I: 1, 1
- Aminobenzoate degradation: 1, 3
- superpathway of histidine, purine, and pyrimidine biosynthesis: 1, 1
- sedoheptulose bisphosphate bypass: 1, 1
- superpathway of purine nucleotides de novo biosynthesis II: 1, 1
- pentose phosphate pathway (oxidative branch) I: 1, 1
- thiamine diphosphate biosynthesis I (E. coli): 1, 2
- Lipopolysaccharide biosynthesis: 1, 1
- biotin biosynthesis II: 1, 1
- pyruvate fermentation to acetate and lactate I: 1, 3
- methylerythritol phosphate pathway I: 1, 1
- glucosylglycerate biosynthesis I: 1, 1
- lipoate biosynthesis and incorporation III (Bacillus): 1, 1
- Lysine degradation: 1, 0
- Tryptophan metabolism: 1, 0
- L-lysine degradation VII: 1, 0
- poly(ribitol phosphate) wall teichoic acid biosynthesis I (B. subtilis): 1, 0
- rubber biosynthesis: 1, 0
- mixed acid fermentation: 1, 0

Biomass reaction biomass: 0.00719528 Siroheme + 0.00719528 Calomide + 0.00309563 glycerol teichoic acid (n=45), linked, unsubstituted + 0.0251172 Phosphatidylglycerol dioctadecanoyl + 0.00309563 Stearoyllipoteichoic acid (n=24), linked, unsubstituted + 0.00309563 Stearoyllipoteichoic acid (n=24), linked, glucose substituted + 0.0251172 phosphatidylethanolamine dioctadecanoyl + 0.0251172 Stearoylcardiolipin (B. subtilis) + 0.00309563 Stearoyllipoteichoic acid (n=24), linked, N-acetyl-D-glucosamine + 0.00309563 glycerol teichoic acid (n=45), linked, D-ala substituted + 0.00309563 tcam + 0.00719528 Ca2+ + 0.00309563 Stearoyllipoteichoic acid (n=24), linked, D-alanine substituted + 0.00719528 Cl- + 0.00309563 glycerol teichoic acid (n=45), linked, glucose substituted + 0.0116907 dGTP + 0.00719528 S-Adenosyl-L-methionine + 0.409331 Glycine + 0.176189 L-Phenylalanine + RNA transcription + Protein biosynthesis + 0.161028 L-Proline + 0.00719528 Mn2+ + 0.00719528 Tetrahydrofolate + 0.00719528 FAD + 0.0544956 L-Tryptophan + 0.0151845 TTP + 0.0424026 GTP + 0.11104 L-Tyrosine + 0.186842 L-Threonine + 0.267561 L-Alanine + 0.00719528 Sulfate + 0.0261242 CTP + 0.261005 L-Glutamine + 41.2914 ATP + 0.00719528 NADP + 0.056954 L-Cysteine + 0.00719528 Fe2+ + 0.00719528 BIOT + 0.193398 L-Arginine + 0.00719528 Heme + 0.00719528 Putrescine + 0.34746 L-Leucine + 0.00719528 UDP-N-acetylglucosamine + 0.00719528 CoA + 0.00719528 ACP + 0.00719528 Spermidine + 0.148326 L-Aspartate + 0.00719528 TPP + 0.00719528 Mg + 0.00309563 Bactoprenyl diphosphate + 0.00719528 NAD + DNA replication + 0.261005 L-Glutamate + 0.00309563 Peptidoglycan polymer (n subunits) + 0.0151845 dATP + 0.00719528 FMN + 0.00719528 K+ + 0.216753 L-Serine + 0.00719528 GSH + 0.00719528 Zn2+ + 0.00719528 Menaquinone 8 + 0.307716 L-Valine + 0.148326 L-Asparagine + 41.257 H+ + 0.0819482 L-Histidine + 0.113498 L-Methionine + 0.0116907 dCTP + 0.00719528 Riboflavin + 0.270429 L-Isoleucine + 0.0282247 UTP + 0.00719528 5-Methyltetrahydrofolate + 0.00719528 fe3 + 0.323695 L-Lysine + 0.00719528 10-Formyltetrahydrofolate + 0.00719528 Ubiquinone-8 + 0.00719528 Co2+ + 0.00719528 Cu2+ + 0.00719528 Pyridoxal phosphate + 0.00719528 2-Demethylmenaquinone 8 => 0.00719528 Cobinamide + 0.00719528 apo-ACP + Biomass + 41.2498 Phosphate + 0.00719528 Dimethylbenzimidazole + 41.257 ADP + 0.0123825 Peptidoglycan polymer (n-1 subunits) + 45.354 H2O + 0.184897 PPi